2-Oxocarboxylic acid metabolism - Ectopseudomonas alcaliphila
KEGG pathway pall01210
Organism: Ectopseudomonas alcaliphila (Prokaryotes > Bacteria > other Gammaproteobacteria > Ectopseudomonas)
Projected from a reference pathway through KEGG orthologs, so not all of it need apply to this organism.
Class: Pathway map

Valine/isoleucine biosynthesis, pyruvate => valine / 2-oxobutanoate => isoleucine (module M00019, complete in this genome)
1) Pyruvate => (S)-2-Acetolactate. (S)-2-Acetolactate + CO2 <=> 2 Pyruvate (R00226, EC 2.2.1.6). Catalysed by acetolactate synthase I/II/III large subunit: UYA_09590, UYA_18600; acetolactate synthase I/III small subunit: UYA_18595.
2) (S)-2-Acetolactate <=> 3-Hydroxy-3-methyl-2-oxobutanoic acid (R05071, EC 1.1.1.86). Catalysed by ketol-acid reductoisomerase: UYA_18585.
3) 3-Hydroxy-3-methyl-2-oxobutanoic acid => (R)-2,3-Dihydroxy-3-methylbutanoate. (R)-2,3-Dihydroxy-3-methylbutanoate + NADP+ <=> 3-Hydroxy-3-methyl-2-oxobutanoic acid + NADPH + H+ (R04440, EC 1.1.1.86). Catalysed by ketol-acid reductoisomerase: UYA_18585.
- Alternative to steps 2-3: (S)-2-Acetolactate => (R)-2,3-Dihydroxy-3-methylbutanoate. (R)-2,3-Dihydroxy-3-methylbutanoate + NADP+ <=> (S)-2-Acetolactate + NADPH + H+ (R04439, EC 1.1.1.86). Catalysed by ketol-acid reductoisomerase: UYA_18585.
4) (R)-2,3-Dihydroxy-3-methylbutanoate => 3-Methyl-2-oxobutanoic acid. (R)-2,3-Dihydroxy-3-methylbutanoate <=> 3-Methyl-2-oxobutanoic acid + H2O (R04441, EC 4.2.1.9). Catalysed by dihydroxy-acid dehydratase: UYA_22385.
5) 3-Methyl-2-oxobutanoic acid <=> L-Valine. L-Valine + 2-Oxoglutarate <=> 3-Methyl-2-oxobutanoic acid + L-Glutamate (R01214, EC 2.6.1.42). Catalysed by branched-chain amino acid aminotransferase: UYA_02685.
6) New starting compound: 2-Oxobutanoate => (S)-2-Aceto-2-hydroxybutanoate. Pyruvate + 2-Oxobutanoate <=> (S)-2-Aceto-2-hydroxybutanoate + CO2 (R08648, EC 2.2.1.6). Catalysed by acetolactate synthase I/II/III large subunit: UYA_09590, UYA_18600; acetolactate synthase I/III small subunit: UYA_18595.
7) (S)-2-Aceto-2-hydroxybutanoate <=> (R)-3-Hydroxy-3-methyl-2-oxopentanoate (R05069, EC 1.1.1.86). Catalysed by ketol-acid reductoisomerase: UYA_18585.
8) (R)-3-Hydroxy-3-methyl-2-oxopentanoate => (R)-2,3-Dihydroxy-3-methylpentanoate. (R)-2,3-Dihydroxy-3-methylpentanoate + NADP+ <=> (R)-3-Hydroxy-3-methyl-2-oxopentanoate + NADPH + H+ (R05068, EC 1.1.1.86). Catalysed by ketol-acid reductoisomerase: UYA_18585.
9) (R)-2,3-Dihydroxy-3-methylpentanoate => (S)-3-Methyl-2-oxopentanoic acid. (R)-2,3-Dihydroxy-3-methylpentanoate <=> (S)-3-Methyl-2-oxopentanoic acid + H2O (R05070, EC 4.2.1.9). Catalysed by dihydroxy-acid dehydratase: UYA_22385.
10) (S)-3-Methyl-2-oxopentanoic acid <=> L-Isoleucine. L-Isoleucine + 2-Oxoglutarate <=> (S)-3-Methyl-2-oxopentanoic acid + L-Glutamate (R02199, EC 2.6.1.42). Catalysed by branched-chain amino acid aminotransferase: UYA_02685.

Citrate cycle, first carbon oxidation, oxaloacetate => 2-oxoglutarate (module M00010, complete in this genome)
1) Oxaloacetate + Acetyl-CoA => Citrate. Citrate + CoA <=> Acetyl-CoA + H2O + Oxaloacetate (R00351, EC 2.3.3.1, 2.3.3.5). Catalysed by citrate synthase: UYA_13190; 2-methylcitrate synthase: UYA_12970.
2) Citrate => Isocitrate. Citrate <=> cis-Aconitate + H2O (R01325, EC 4.2.1.3). Catalysed by aconitate hydratase: UYA_14460; aconitate hydratase 2 / 2-methylisocitrate dehydratase: UYA_10800. Then: Isocitrate <=> cis-Aconitate + H2O (R01900, EC 4.2.1.3). Catalysed by aconitate hydratase: UYA_14460; aconitate hydratase 2 / 2-methylisocitrate dehydratase: UYA_10800. Alternatively: Citrate <=> Isocitrate (R01324, EC 4.2.1.3). Catalysed by aconitate hydratase: UYA_14460; aconitate hydratase 2 / 2-methylisocitrate dehydratase: UYA_10800.
3) Isocitrate => 2-Oxoglutarate. Isocitrate + NADP+ <=> Oxalosuccinate + NADPH + H+ (R01899, EC 1.1.1.42). Catalysed by isocitrate dehydrogenase: UYA_11385, UYA_11390. Then: Oxalosuccinate <=> 2-Oxoglutarate + CO2 (R00268, EC 1.1.1.42). Catalysed by isocitrate dehydrogenase: UYA_11385, UYA_11390. Alternatively: Isocitrate + NADP+ <=> 2-Oxoglutarate + CO2 + NADPH + H+ (R00267, EC 1.1.1.42). Catalysed by isocitrate dehydrogenase: UYA_11385, UYA_11390.

Leucine biosynthesis, 2-oxoisovalerate => 2-oxoisocaproate (module M00432, complete in this genome)
1) 3-Methyl-2-oxobutanoic acid + Acetyl-CoA => alpha-Isopropylmalate. alpha-Isopropylmalate + CoA <=> Acetyl-CoA + 3-Methyl-2-oxobutanoic acid + H2O (R01213, EC 2.3.3.13). Catalysed by 2-isopropylmalate synthase: UYA_18005.
2) alpha-Isopropylmalate => (2R,3S)-3-Isopropylmalate. alpha-Isopropylmalate <=> 2-Isopropylmaleate + H2O (R03968, EC 4.2.1.33). Catalysed by 3-isopropylmalate/(R)-2-methylmalate dehydratase large subunit: UYA_10095; 3-isopropylmalate/(R)-2-methylmalate dehydratase small subunit: UYA_10100. Then: (2R,3S)-3-Isopropylmalate <=> 2-Isopropylmaleate + H2O (R04001, EC 4.2.1.33). Catalysed by 3-isopropylmalate/(R)-2-methylmalate dehydratase large subunit: UYA_10095; 3-isopropylmalate/(R)-2-methylmalate dehydratase small subunit: UYA_10100.
3) (2R,3S)-3-Isopropylmalate => 4-Methyl-2-oxopentanoate. (2R,3S)-3-Isopropylmalate + NAD+ <=> (2S)-2-Isopropyl-3-oxosuccinate + NADH + H+ (R04426, EC 1.1.1.85). Catalysed by 3-isopropylmalate dehydrogenase: UYA_10105. Then: 4-Methyl-2-oxopentanoate + CO2 <=> (2S)-2-Isopropyl-3-oxosuccinate (R01652). Non-enzymatic.

Ornithine biosynthesis, glutamate => ornithine (module M00028, partly present)
1) L-Glutamate => N-Acetyl-L-glutamate. Acetyl-CoA + L-Glutamate <=> CoA + N-Acetyl-L-glutamate (R00259, EC 2.3.1.1). Catalysed by glutamate N-acetyltransferase / amino-acid N-acetyltransferase: UYA_04580; amino-acid N-acetyltransferase: UYA_01675.
2) N-Acetyl-L-glutamate => N-Acetyl-L-glutamate 5-phosphate. ATP + N-Acetyl-L-glutamate <=> ADP + N-Acetyl-L-glutamate 5-phosphate (R02649, EC 2.7.2.8). Catalysed by acetylglutamate kinase: UYA_23480.
3) N-Acetyl-L-glutamate 5-phosphate => N-Acetyl-L-glutamate 5-semialdehyde. N-Acetyl-L-glutamate 5-semialdehyde + Orthophosphate + NADP+ <=> N-Acetyl-L-glutamate 5-phosphate + NADPH + H+ (R03443, EC 1.2.1.38). Catalysed by N-acetyl-gamma-glutamyl-phosphate reductase: UYA_20965.
4) N-Acetyl-L-glutamate 5-semialdehyde => N-Acetylornithine. Reaction R02283. No gene is listed for this step.
5) N-Acetylornithine => L-Ornithine. N-Acetylornithine + H2O <=> Acetate + L-Ornithine (R00669, EC 3.5.1.16). Catalysed by acetylornithine deacetylase: UYA_01670. Alternatively: N-Acetylornithine + L-Glutamate <=> L-Ornithine + N-Acetyl-L-glutamate (R02282, EC 2.3.1.35). Catalysed by glutamate N-acetyltransferase / amino-acid N-acetyltransferase: UYA_04580.

Isoleucine biosynthesis, pyruvate => 2-oxobutanoate (module M00535, partly present)
1) Pyruvate => (R)-2-Methylmalate. Reaction R07399. No gene is listed for this step.
2) (R)-2-Methylmalate => 2-Methylmaleate. (R)-2-Methylmalate <=> 2-Methylmaleate + H2O (R03896, EC 4.2.1.35). Catalysed by 3-isopropylmalate/(R)-2-methylmalate dehydratase large subunit: UYA_10095; 3-isopropylmalate/(R)-2-methylmalate dehydratase small subunit: UYA_10100.
3) 2-Methylmaleate => D-erythro-3-Methylmalate. 2-Methylmaleate + H2O <=> D-erythro-3-Methylmalate (R03898, EC 4.2.1.35). Catalysed by 3-isopropylmalate/(R)-2-methylmalate dehydratase large subunit: UYA_10095; 3-isopropylmalate/(R)-2-methylmalate dehydratase small subunit: UYA_10100.
4) D-erythro-3-Methylmalate => 2-Oxobutanoate. 2-Oxobutanoate + CO2 + NADH + H+ <=> D-erythro-3-Methylmalate + NAD+ (R00994, EC 1.1.1.85). Catalysed by 3-isopropylmalate dehydrogenase: UYA_10105.

Further reactions
- L-Aspartate => 4-Phospho-L-aspartate. ATP + L-Aspartate <=> ADP + 4-Phospho-L-aspartate (R00480, EC 2.7.2.4). Catalysed by aspartate kinase: UYA_08725.
- 4-Phospho-L-aspartate => L-Aspartate 4-semialdehyde. L-Aspartate 4-semialdehyde + Orthophosphate + NADP+ <=> 4-Phospho-L-aspartate + NADPH + H+ (R02291, EC 1.2.1.11). Catalysed by aspartate-semialdehyde dehydrogenase: UYA_10110.
- 2-Oxoglutarate <=> L-Glutamate. L-Alanine + 2-Oxoglutarate <=> Pyruvate + L-Glutamate (R00258, EC 2.6.1.2). Catalysed by alanine-synthesizing transaminase: UYA_13255.
- Links 2-Oxoglutarate + L-Phenylalanine and L-Glutamate + Phenylpyruvate. L-Phenylalanine + 2-Oxoglutarate <=> Phenylpyruvate + L-Glutamate (R00694, EC 2.6.1.1). Catalysed by aspartate aminotransferase: UYA_16495.
- Links 2-Oxoglutarate + L-Tyrosine and L-Glutamate + 3-(4-Hydroxyphenyl)pyruvate. L-Tyrosine + 2-Oxoglutarate <=> 3-(4-Hydroxyphenyl)pyruvate + L-Glutamate (R00734, EC 2.6.1.1). Catalysed by aspartate aminotransferase: UYA_16495.
- 2-Oxoglutarate => Succinyl-CoA. 2-Oxoglutarate + CoA + NAD+ <=> Succinyl-CoA + CO2 + NADH + H+ (R08549, EC 1.2.1.105). Catalysed by 2-oxoglutarate dehydrogenase E1 component: UYA_13165; dihydrolipoyl dehydrogenase: UYA_05215, UYA_13155; 2-oxoglutarate dehydrogenase E2 component (dihydrolipoamide succinyltransferase): UYA_13160.
- 2-Oxoadipate => Glutaryl-CoA. 2-Oxoadipate + CoA + NAD+ <=> Glutaryl-CoA + CO2 + NADH + H+ (R01933, EC 1.2.1.-). Catalysed by dihydrolipoyl dehydrogenase: UYA_05215, UYA_13155; 2-oxoglutarate dehydrogenase E2 component (dihydrolipoamide succinyltransferase): UYA_13160.
- 2-Oxoadipate <=> L-2-Aminoadipate. L-2-Aminoadipate + 2-Oxoglutarate <=> 2-Oxoadipate + L-Glutamate (R01939, EC 2.6.1.39). Catalysed by 2-aminoadipate transaminase: UYA_10370.
- Pyruvate => Acetyl-CoA. Pyruvate + CoA + NAD+ <=> Acetyl-CoA + CO2 + NADH + H+ (R00209, EC 1.2.1.104). Catalysed by pyruvate dehydrogenase E1 component: UYA_02675; dihydrolipoyl dehydrogenase: UYA_05215, UYA_13155; pyruvate dehydrogenase E2 component (dihydrolipoyllysine-residue acetyltransferase): UYA_02670.
- 3-Methyl-2-oxobutanoic acid => 2-Methylpropanoyl-CoA. 3-Methyl-2-oxobutanoic acid + CoA + NAD+ <=> 2-Methylpropanoyl-CoA + CO2 + NADH + H+ (R01210, EC 1.2.1.25). Catalysed by dihydrolipoyl dehydrogenase: UYA_05215, UYA_13155.
- 2-Oxobutanoate <=> (S)-2-Aminobutanoate. (S)-2-Aminobutanoate + 2-Oxoglutarate <=> 2-Oxobutanoate + L-Glutamate (R10991, EC 2.6.1.42). Catalysed by branched-chain amino acid aminotransferase: UYA_02685.
- (S)-3-Methyl-2-oxopentanoic acid => (S)-2-Methylbutanoyl-CoA. (S)-3-Methyl-2-oxopentanoic acid + CoA + NAD+ <=> (S)-2-Methylbutanoyl-CoA + CO2 + NADH + H+ (R03171, EC 1.2.1.25). Catalysed by dihydrolipoyl dehydrogenase: UYA_05215, UYA_13155.
- Oxaloacetate <=> L-Aspartate. L-Aspartate + 2-Oxoglutarate <=> Oxaloacetate + L-Glutamate (R00355, EC 2.6.1.1). Catalysed by aspartate aminotransferase: UYA_16495.
- alpha-Isopropylmalate => (2R,3S)-3-Isopropylmalate. (2R,3S)-3-Isopropylmalate <=> alpha-Isopropylmalate (R10170, EC 4.2.1.33). Catalysed by 3-isopropylmalate/(R)-2-methylmalate dehydratase large subunit: UYA_10095; 3-isopropylmalate/(R)-2-methylmalate dehydratase small subunit: UYA_10100.
- (2R,3S)-3-Isopropylmalate => 4-Methyl-2-oxopentanoate. (2R,3S)-3-Isopropylmalate + NAD+ <=> 4-Methyl-2-oxopentanoate + CO2 + NADH + H+ (R10052, EC 1.1.1.85). Catalysed by 3-isopropylmalate dehydrogenase: UYA_10105.
- 4-Methyl-2-oxopentanoate <=> L-Leucine. L-Leucine + 2-Oxoglutarate <=> 4-Methyl-2-oxopentanoate + L-Glutamate (R01090, EC 2.6.1.42). Catalysed by branched-chain amino acid aminotransferase: UYA_02685.
- 4-Methyl-2-oxopentanoate => 3-Methylbutanoyl-CoA. 4-Methyl-2-oxopentanoate + CoA + NAD+ <=> 3-Methylbutanoyl-CoA + CO2 + NADH + H+ (R01651, EC 1.2.1.25). Catalysed by dihydrolipoyl dehydrogenase: UYA_05215, UYA_13155.
- L-Alanine <=> Pyruvate. L-Alanine + Glyoxylate <=> Pyruvate + Glycine (R00369, EC 2.6.1.-). Catalysed by 2-aminoadipate transaminase: UYA_10370.
- 2-(2'-Methylthio)ethylmalic acid <=> 3-(2'-Methylthio)ethylmalic acid (R08620, EC 4.2.1.170). Catalysed by 3-isopropylmalate/(R)-2-methylmalate dehydratase large subunit: UYA_10095.
- Links 2-Oxo-5-methylthiopentanoic acid and Homomethionine. 2-Oxo-5-methylthiopentanoic acid + L-Amino acid <=> Homomethionine + 2-Oxo acid (R08622, EC 2.6.1.-). Catalysed by branched-chain amino acid aminotransferase: UYA_02685.
- 2-(3'-Methylthio)propylmalic acid <=> 3-(3'-Methylthio)propylmalic acid (R08624, EC 4.2.1.170). Catalysed by 3-isopropylmalate/(R)-2-methylmalate dehydratase large subunit: UYA_10095.
- Links 2-Oxo-6-methylthiohexanoic acid and Dihomomethionine. 2-Oxo-6-methylthiohexanoic acid + L-Amino acid <=> Dihomomethionine + 2-Oxo acid (R08626, EC 2.6.1.-). Catalysed by branched-chain amino acid aminotransferase: UYA_02685.
- 2-(4'-Methylthio)butylmalic acid <=> 3-(4'-Methylthio)butylmalic acid (R08628, EC 4.2.1.170). Catalysed by 3-isopropylmalate/(R)-2-methylmalate dehydratase large subunit: UYA_10095.
- 2-(5'-Methylthio)pentylmalic acid <=> 3-(5'-Methylthio)pentylmalic acid (R08634, EC 4.2.1.170). Catalysed by 3-isopropylmalate/(R)-2-methylmalate dehydratase large subunit: UYA_10095.
- 2-(6'-Methylthio)hexylmalic acid <=> 3-(6'-Methylthio)hexylmalic acid (R08641, EC 4.2.1.170). Catalysed by 3-isopropylmalate/(R)-2-methylmalate dehydratase large subunit: UYA_10095.
- 2-(7'-Methylthio)heptylmalic acid <=> 3-(7'-Methylthio)heptylmalic acid (R08645, EC 4.2.1.170). Catalysed by 3-isopropylmalate/(R)-2-methylmalate dehydratase large subunit: UYA_10095.

Modules complete in this genome
- Valine/isoleucine biosynthesis, pyruvate => valine / 2-oxobutanoate => isoleucine (M00019)
- Citrate cycle, first carbon oxidation, oxaloacetate => 2-oxoglutarate (M00010)
- Citrate cycle, second carbon oxidation, 2-oxoglutarate => oxaloacetate (M00011)
- Leucine biosynthesis, 2-oxoisovalerate => 2-oxoisocaproate (M00432)
- Pyruvate oxidation, pyruvate => acetyl-CoA (M00307)
